NP_bin_6_pep (JianfengLiu1/Biohydrogen_GEMs_iMeta): Pyruvate metabolism
Organism: an organism or community that the file does not name
8 reactions and 18 genes.
The model file names no subsystems; reactions are grouped by the subsystem or pathway that their identifiers have in BiGG, VMH, KEGG or MetaCyc, so a group may be only a fragment of its pathway.

- Acetaldehyde + Coenzyme A + Nicotinamide adenine dinucleotide <=> Acetyl-CoA + H+ + Nicotinamide adenine dinucleotide - reduced in the cytosol. Acetaldehyde dehydrogenase (acetylating) (EC 1.2.1.10), encoded by NP_bin_6_GM000404 or NP_bin_6_GM000441 or NP_bin_6_GM001036.
- Acetate + ATP <=> Acetyl phosphate + ADP in the cytosol. Acetate kinase (EC 2.7.2.1, 2.7.2.15), encoded by NP_bin_6_GM000065 or NP_bin_6_GM001037.
- ATP [cytosol] + H2O [cytosol] + Sodium [cytosol] => ADP [cytosol] + H+ [cytosol] + Sodium [extracellular space] + Phosphate [cytosol]. Sodium transport out via ABC system (EC 3.6.3.15, 3.6.3.7), encoded by NP_bin_6_GM000154 or (NP_bin_6_GM001169 and NP_bin_6_GM001173 and NP_bin_6_GM001174 and NP_bin_6_GM001175).
- H+ + Oxaloacetate => CO2 + Pyruvate in the cytosol. Oxaloacetate decarboxylase (EC 1.1.1.38, 1.1.1.40, 4.1.1.3), encoded by NP_bin_6_GM001083 or (NP_bin_6_GM000790 and NP_bin_6_GM001196).
- Coenzyme A + Pyruvate => Acetyl-CoA + Formate in the cytosol. Pyruvate formate lyase (EC 2.3.1.54), encoded by NP_bin_6_GM000271 or NP_bin_6_GM000450 or (NP_bin_6_GM000271 and NP_bin_6_GM000450) or (NP_bin_6_GM001053 and NP_bin_6_GM001054).
- H+ [cytosol] + 2 Sodium [cytosol] + Oxaloacetate [cytosol] => CO2 [cytosol] + 2 Sodium [periplasm] + Pyruvate [cytosol]. Oxaloacetate decarboxylase sodium pump, encoded by NP_bin_6_GM000790 and NP_bin_6_GM001196.
- Reduced glutathione + H+ + Methylglyoxal => S-lactoyl-glutathione in the cytosol. MLG, no gene assigned.
- H2O + S-lactoyl-glutathione => Reduced glutathione + 2 H+ + D-Lactate in the cytosol. SLGH, encoded by NP_bin_6_GM000519.

Genes: NP_bin_6_GM000404, NP_bin_6_GM000441, NP_bin_6_GM001036, NP_bin_6_GM000065, NP_bin_6_GM001037, NP_bin_6_GM000154, NP_bin_6_GM001169, NP_bin_6_GM001173, NP_bin_6_GM001174, NP_bin_6_GM001175, NP_bin_6_GM001083, NP_bin_6_GM000790, NP_bin_6_GM001196, NP_bin_6_GM000271, NP_bin_6_GM000450, NP_bin_6_GM001053, NP_bin_6_GM001054, NP_bin_6_GM000519